A KEGG organism pathway
Organism: Flavobacterium oreochromis (Prokaryotes > Bacteria > Bacteroidota > Flavobacterium)
Genes are placed on KEGG's reference pathway by orthology. The organism may not use every step.

## Reaction sequence 1 (genes listed for only part of it)
1. Sulfate => Adenylyl sulfate. ATP + Sulfate <=> Diphosphate + Adenylyl sulfate (R00529, EC 2.7.7.4). Catalysed by sulfate adenylyltransferase subunit 1: JJC03_02035; sulfate adenylyltransferase subunit 2: JJC03_02040.
2. Adenylyl sulfate => 3'-Phosphoadenylyl sulfate. Reaction R00509. No gene is listed for this step.
3. 3'-Phosphoadenylyl sulfate => Sulfite. Thioredoxin + 3'-Phosphoadenylyl sulfate <=> Thioredoxin disulfide + Sulfite + Adenosine 3',5'-bisphosphate (R02021, EC 1.8.4.8). Catalysed by phosphoadenosine phosphosulfate reductase: JJC03_02045.
4. Sulfite => Hydrogen sulfide. Hydrogen sulfide + 3 NADP+ + 3 H2O <=> Sulfite + 3 NADPH + 3 H+ (R00858, EC 1.8.1.2). Catalysed by sulfite reductase (NADPH) flavoprotein alpha-component: JJC03_00255, JJC03_02010; sulfite reductase (NADPH) hemoprotein beta-component: JJC03_02005.

Name of this pathway: Sulfur cycle - Flavobacterium oreochromis
KEGG pathway foe01320
Class: Pathway map
